Cardiolipin Biosynthesis CL(i-12:0/a-25:0/i-21:0/i-16:0)[rac] (SMP0551118)

Organism: Bos taurus
Category: Metabolite Pathway / Metabolic
Propagated by homology from SMP0372212

Summary
Cardiolipin (CL) is an important component of the inner mitochondrial membrane where it constitutes about 20% of the total lipid composition. It is essential for the optimal function of numerous enzymes that are involved in mitochondrial energy metabolism (Wikipedia). Cardiolipin biosynthesis occurs mainly in the mitochondria, but there also exists an alternative synthesis route for CDP-diacylglycerol that takes place in the endoplasmic reticulum. This second route may supplement this pathway. All membrane-localized enzymes are coloured dark green in the image. First, dihydroxyacetone phosphate (or glycerone phosphate) from glycolysis is used by the cytosolic enzyme glycerol-3-phosphate dehydrogenase [NAD(+)] to synthesize sn-glycerol 3-phosphate. Second, the mitochondrial outer membrane enzyme glycerol-3-phosphate acyltransferase esterifies an acyl-group to the sn-1 position of sn-glycerol 3-phosphate to form 1-acyl-sn-glycerol 3-phosphate (lysophosphatidic acid or LPA). Third, the enzyme 1-acyl-sn-glycerol-3-phosphate acyltransferase converts LPA into phosphatidic acid (PA or 1,2-diacyl-sn-glycerol 3-phosphate) by esterifying an acyl-group to the sn-2 position of the glycerol backbone. PA is then transferred to the inner mitochondrial membrane to continue cardiolipin synthesis. Fourth, magnesium-dependent phosphatidate cytidylyltransferase catalyzes the conversion of PA into CDP-diacylglycerol. Fifth, CDP-diacylglycerol--glycerol-3-phosphate 3-phosphatidyltransferase synthesizes phosphatidylglycerophosphate (PGP). Sixth, phosphatidylglycerophosphatase and protein-tyrosine phosphatase dephosphorylates PGP to form phosphatidylglycerol (PG). Last, cardiolipin synthase catalyzes the synthesis of cardiolipin by transferring a phosphatidyl group from a second CDP-diacylglycerol to PG. It requires a divalent metal cation cofactor.

Reactions among these elements
1. Dihydroxyacetone phosphate + NADH => Glycerol 3-phosphate + NAD; enzyme: Glycerol-3-phosphate dehydrogenase [NAD(+)], cytoplasmic (GPD1)
2. Isododecanoyl-CoA + Glycerol 3-phosphate => Coenzyme A + LysoPA(i-12:0/0:0); enzyme: Glycerol-3-phosphate acyltransferase
3. LysoPA(i-12:0/0:0) + Anteisopentacosanoyl-CoA => PA(i-12:0/a-25:0) + Coenzyme A; enzyme: 1-Acyl-sn-glycerol-3-phosphate acyltransferase epsilon
4. Cytidine triphosphate + PA(i-12:0/a-25:0) => Pyrophosphate + CDP-DG(i-12:0/a-25:0); enzyme: Phosphatidate cytidylyltransferase 2
5. CDP-DG(i-12:0/a-25:0) + Glycerol 3-phosphate => PGP(i-12:0/a-25:0) + Cytidine monophosphate; enzyme: CDP-diacylglycerol--glycerol-3-phosphate 3-phosphatidyltransferase, mitochondrial

Proteins
Glycerol-3-phosphate dehydrogenase [NAD(+)], cytoplasmic (GPD1, Q5EA88); Glycerol-3-phosphate dehydrogenase [NAD(+)], cytoplasmic (GPD1, Q2HJE6); Phosphatidate cytidylyltransferase 2 (CDS2, A0JNC1); CDP-diacylglycerol--glycerol-3-phosphate 3-phosphatidyltransferase, mitochondrial (PGS1, Q2KJ28); Glycerol-3-phosphate acyltransferase; 1-Acyl-sn-glycerol-3-phosphate acyltransferase epsilon; Phosphatidylglycerophosphatase and protein-tyrosine phosphatase 1; Cardiolipin synthase

Genes in the diagram
GPAM, AGPAT4, PTPMT1, CRLS1

Metabolites
Anteisopentacosanoyl-CoA; CDP-DG(i-12:0/a-25:0); CDP-DG(i-21:0/i-16:0); Coenzyme A; Cytidine monophosphate; Cytidine triphosphate; Dihydroxyacetone phosphate; Glycerol 3-phosphate; Hydrogen Ion; Isododecanoyl-CoA; LysoPA(i-12:0/0:0); NAD; NADH; PA(i-12:0/a-25:0); PG(16:0/16:0); PGP(i-12:0/a-25:0); Phosphate; Pyrophosphate; Water

References
PMID 16305752, PMID 16276094, PMID 19393038